AGORA2 Enterococcus faecium 1231410: Fatty acid synthesis
Organism: Enterococcus faecium 1231410
102 reactions and 7 genes.

1. 2-methylpropionyl-ACPmalonyl-[acyl-carrier-protein] C-acyltransferase (decarboxylating), EC 2.3.1.41
   2-methylpropionyl-ACP,isobutyryl-ACP + H+ + Malonyl-[acyl-carrier protein] => 4-methyl-3-oxo-pentanoyl-ACP + acyl carrier protein + CO2  (cytosol)
   Genes: EFTG_RS17155 and EFTG_RS17135
   MetaNetX MNXR47568

2. 4-methyl-3-oxo-pentanoyl-ACPNADP+ oxidoreductase, EC 1.1.1.100
   4-methyl-3-oxo-pentanoyl-ACP + H+ + NADPH <=> 4-methyl-3-hydroxy-pentanoyl-ACP + NADP+  (cytosol)
   Genes: EFTG_RS13625 or EFTG_RS17140
   MetaNetX MNXR27684

3. 3-methylbutanoyl-ACPmalonyl-[acyl-carrier-protein] C-acyltransferase (decarboxylating), EC 2.3.1.41
   3-methylbutanoyl-ACP,isovaleryl-ACP + H+ + Malonyl-[acyl-carrier protein] => 5-methyl-3-oxo-hexanoyl-ACP + acyl carrier protein + CO2  (cytosol)
   Genes: EFTG_RS17135 and EFTG_RS17155
   MetaNetX MNXR47561

4. 5-methyl-3-oxo-hexanoyl-ACPNADP+ oxidoreductase, EC 1.1.1.100
   5-methyl-3-oxo-hexanoyl-ACP + H+ + NADPH <=> 5-methyl-3-hydroxy-hexanoyl-ACP + NADP+  (cytosol)
   Genes: EFTG_RS17140 or EFTG_RS13625
   MetaNetX MNXR27659

5. 5-methyl-3-hydroxy-hexanoyl-ACP hydro-lyase, EC 4.2.1.59
   5-methyl-3-hydroxy-hexanoyl-ACP => 5-methyl-trans-hex-2-enoyl-ACP + H2O  (cytosol)
   MetaNetX MNXR27660

6. 5-methyl-trans-hex-2-enoyl-ACPNAD+ oxidoreductase (A-specific), EC 1.3.1.9
   5-methyl-trans-hex-2-enoyl-ACP + H+ + NADH => 5-methyl-hexanoyl-ACP + NAD+  (cytosol)
   Genes: EFTG_RS08550
   MetaNetX MNXR27713

7. 5-methyl-hexanoyl-ACPmalonyl-[acyl-carrier-protein] C-acyltransferase (decarboxylating), EC 2.3.1.41
   5-methyl-hexanoyl-ACP + H+ + Malonyl-[acyl-carrier protein] => 7-methyl-3-oxo-octanoyl-ACP + acyl carrier protein + CO2  (cytosol)
   Genes: EFTG_RS17155 and EFTG_RS17135
   MetaNetX MNXR47562

8. 7-methyl-3-oxo-octanoyl-ACPNADP+ oxidoreductase, EC 1.1.1.100
   7-methyl-3-oxo-octanoyl-ACP + H+ + NADPH <=> 7-methyl-3-hydroxy-octanoyl-ACP + NADP+  (cytosol)
   Genes: EFTG_RS17140 or EFTG_RS13625
   MetaNetX MNXR27663

9. 7-methyl-3-hydroxy-octanoyl-ACP hydro-lyase, EC 4.2.1.59
   7-methyl-3-hydroxy-octanoyl-ACP => 7-methyl-trans-oct-2-enoyl-ACP + H2O  (cytosol)
   MetaNetX MNXR27664

10. 7-methyl-trans-oct-2-enoyl-ACPNAD+ oxidoreductase (A-specific), EC 1.3.1.9
   7-methyl-trans-oct-2-enoyl-ACP + H+ + NADH => 7-methyl-octanoyl-ACP + NAD+  (cytosol)
   Genes: EFTG_RS08550
   MetaNetX MNXR27714

11. 7-methyl-octanoyl-ACPmalonyl-[acyl-carrier-protein] C-acyltransferase (decarboxylating), EC 2.3.1.41
   7-methyl-octanoyl-ACP + H+ + Malonyl-[acyl-carrier protein] => 9-methyl-3-oxo-decanoyl-ACP + acyl carrier protein + CO2  (cytosol)
   Genes: EFTG_RS17135 and EFTG_RS17155
   MetaNetX MNXR47563

12. 9-methyl-3-oxo-decanoyl-ACPNADP+ oxidoreductase, EC 1.1.1.100
   9-methyl-3-oxo-decanoyl-ACP + H+ + NADPH <=> 9-methyl-3-hydroxy-decanoyl-ACP + NADP+  (cytosol)
   Genes: EFTG_RS17140 or EFTG_RS13625
   MetaNetX MNXR27667

13. 9-methyl-3-hydroxy-decanoyl-ACP hydro-lyase, EC 4.2.1.59
   9-methyl-3-hydroxy-decanoyl-ACP => 9-methyl-trans-dec-2-enoyl-ACP + H2O  (cytosol)
   MetaNetX MNXR27668

14. 9-methyl-trans-dec-2-enoyl-ACPNAD+ oxidoreductase (A-specific), EC 1.3.1.9
   9-methyl-trans-dec-2-enoyl-ACP + H+ + NADH => 9-methyl-decanoyl-ACP + NAD+  (cytosol)
   Genes: EFTG_RS08550
   MetaNetX MNXR27715

15. 9-methyl-decanoyl-ACPmalonyl-[acyl-carrier-protein] C-acyltransferase (decarboxylating), EC 2.3.1.41
   9-methyl-decanoyl-ACP + H+ + Malonyl-[acyl-carrier protein] => 11-methyl-3-oxo-dodecanoyl-ACP + acyl carrier protein + CO2  (cytosol)
   Genes: EFTG_RS17135 and EFTG_RS17155
   MetaNetX MNXR47564

16. 11-methyl-3-oxo-dodecanoyl-ACPNADP+ oxidoreductase, EC 1.1.1.100
   11-methyl-3-oxo-dodecanoyl-ACP + H+ + NADPH <=> 11-methyl-3-hydroxy-dodecanoyl-ACP + NADP+  (cytosol)
   Genes: EFTG_RS17140 or EFTG_RS13625
   MetaNetX MNXR27671

17. 11-methyl-3-hydroxy-dodecanoyl-ACP hydro-lyase, EC 4.2.1.59
   11-methyl-3-hydroxy-dodecanoyl-ACP => 11-methyl-trans-dodec-2-enoyl-ACP + H2O  (cytosol)
   MetaNetX MNXR27672

18. 11-methyl-trans-dodec-2-enoyl-ACPNAD+ oxidoreductase (A-specific), EC 1.3.1.9
   11-methyl-trans-dodec-2-enoyl-ACP + H+ + NADH => 11-methyl-dodecanoyl-ACP + NAD+  (cytosol)
   Genes: EFTG_RS08550
   MetaNetX MNXR27716

19. 11-methyl-dodecanoyl-ACPmalonyl-[acyl-carrier-protein] C-acyltransferase (decarboxylating), EC 2.3.1.41
   11-methyl-dodecanoyl-ACP + H+ + Malonyl-[acyl-carrier protein] => 13-methyl-3-oxo-tetra-decanoyl-ACP + acyl carrier protein + CO2  (cytosol)
   Genes: EFTG_RS17135 and EFTG_RS17155
   MetaNetX MNXR47565

20. 13-methyl-3-oxo-tetra-decanoyl-ACPNADP+ oxidoreductase, EC 1.1.1.100
   13-methyl-3-oxo-tetra-decanoyl-ACP + H+ + NADPH <=> 13-methyl-3-hydroxy-tetra-decanoyl-ACP + NADP+  (cytosol)
   Genes: EFTG_RS17140 or EFTG_RS13625
   MetaNetX MNXR27675

21. 13-methyl-3-hydroxy-tetra-decanoyl-ACP hydro-lyase, EC 4.2.1.59
   13-methyl-3-hydroxy-tetra-decanoyl-ACP => 13-methyl-trans-tetra-dec-2-enoyl-ACP + H2O  (cytosol)
   MetaNetX MNXR27676

22. 13-methyl-trans-tetra-dec-2-enoyl-ACPNAD+ oxidoreductase (A-specific), EC 1.3.1.9
   13-methyl-trans-tetra-dec-2-enoyl-ACP + H+ + NADH => 13-methyl-tetra-decanoyl-ACP + NAD+  (cytosol)
   Genes: EFTG_RS08550
   MetaNetX MNXR27717

23. 13-methyl-tetra-decanoyl-ACPmalonyl-[acyl-carrier-protein] C-acyltransferase (decarboxylating), EC 2.3.1.41
   13-methyl-tetra-decanoyl-ACP + H+ + Malonyl-[acyl-carrier protein] => 15-methyl-3-oxo-hexa-decanoyl-ACP + acyl carrier protein + CO2  (cytosol)
   Genes: EFTG_RS17135 and EFTG_RS17155
   MetaNetX MNXR47566

24. 15-methyl-3-oxo-hexa-decanoyl-ACPNADP+ oxidoreductase, EC 1.1.1.100
   15-methyl-3-oxo-hexa-decanoyl-ACP + H+ + NADPH <=> 15-methyl-3-hydroxy-hexa-decanoyl-ACP + NADP+  (cytosol)
   Genes: EFTG_RS13625 or EFTG_RS17140
   MetaNetX MNXR27679

25. 15-methyl-3-hydroxy-hexa-decanoyl-ACP hydro-lyase, EC 4.2.1.59
   15-methyl-3-hydroxy-hexa-decanoyl-ACP => 15-methyl-trans-hexa-dec-2-enoyl-ACP + H2O  (cytosol)
   MetaNetX MNXR27680

26. 15-methyl-trans-hexa-dec-2-enoyl-ACPNAD+ oxidoreductase (A-specific), EC 1.3.1.9
   15-methyl-trans-hexa-dec-2-enoyl-ACP + H+ + NADH => 15-methyl-hexa-decanoyl-ACP + NAD+  (cytosol)
   Genes: EFTG_RS08550
   MetaNetX MNXR27718

27. 4-methyl-3-oxo-hexanoyl-ACPmalonyl-[acyl-carrier-protein] C-acyltransferase (decarboxylating), EC 2.3.1.41
   2-methylbutanoyl-ACP,2-methylbutyryl-ACP + H+ + Malonyl-[acyl-carrier protein] => 4-methyl-3-oxo-hexanoyl-ACP + acyl carrier protein + CO2  (cytosol)
   Genes: EFTG_RS17155 and EFTG_RS17135
   MetaNetX MNXR47554

28. 4-methyl-3-oxo-hexanoyl-ACPNADP+ oxidoreductase, EC 1.1.1.100
   4-methyl-3-oxo-hexanoyl-ACP + H+ + NADPH <=> 4-methyl-3-hydroxy-hexanoyl-ACP + NADP+  (cytosol)
   Genes: EFTG_RS13625 or EFTG_RS17140
   MetaNetX MNXR27634

29. 4-methyl-3-hydroxy-hexanoyl-ACP hydro-lyase, EC 4.2.1.59
   4-methyl-3-hydroxy-hexanoyl-ACP => 4-methyl-trans-hex-2-enoyl-ACP + H2O  (cytosol)
   MetaNetX MNXR27635

30. 4-methyl-trans-hex-2-enoyl-ACPNAD+ oxidoreductase (A-specific), EC 1.3.1.9
   4-methyl-trans-hex-2-enoyl-ACP + H+ + NADH => 4-methyl-hexanoyl-ACP + NAD+  (cytosol)
   Genes: EFTG_RS08550
   MetaNetX MNXR27707

31. 4-methyl-hexanoyl-ACPmalonyl-[acyl-carrier-protein] C-acyltransferase (decarboxylating), EC 2.3.1.41
   4-methyl-hexanoyl-ACP + H+ + Malonyl-[acyl-carrier protein] => 6-methyl-3-oxo-octanoyl-ACP + acyl carrier protein + CO2  (cytosol)
   Genes: EFTG_RS17135 and EFTG_RS17155
   MetaNetX MNXR47555

32. 6-methyl-3-oxo-octanoyl-ACPNADP+ oxidoreductase, EC 1.1.1.100
   6-methyl-3-oxo-octanoyl-ACP + H+ + NADPH <=> 6-methyl-3-hydroxy-octanoyl-ACP + NADP+  (cytosol)
   Genes: EFTG_RS13625 or EFTG_RS17140
   MetaNetX MNXR27638

33. 6-methyl-3-hydroxy-octanoyl-ACP hydro-lyase, EC 4.2.1.59
   6-methyl-3-hydroxy-octanoyl-ACP => 6-methyl-trans-oct-2-enoyl-ACP + H2O  (cytosol)
   MetaNetX MNXR27639

34. 6-methyl-trans-oct-2-enoyl-ACPNAD+ oxidoreductase (A-specific), EC 1.3.1.9
   6-methyl-trans-oct-2-enoyl-ACP + H+ + NADH => 6-methyl-octanoyl-ACP + NAD+  (cytosol)
   Genes: EFTG_RS08550
   MetaNetX MNXR27708

35. 6-methyl-octanoyl-ACPmalonyl-[acyl-carrier-protein] C-acyltransferase (decarboxylating), EC 2.3.1.41
   6-methyl-octanoyl-ACP + H+ + Malonyl-[acyl-carrier protein] => 8-methyl-3-oxo-decanoyl-ACP + acyl carrier protein + CO2  (cytosol)
   Genes: EFTG_RS17155 and EFTG_RS17135
   MetaNetX MNXR47556

36. 8-methyl-3-oxo-decanoyl-ACPNADP+ oxidoreductase, EC 1.1.1.100
   8-methyl-3-oxo-decanoyl-ACP + H+ + NADPH <=> 8-methyl-3-hydroxy-decanoyl-ACP + NADP+  (cytosol)
   Genes: EFTG_RS17140 or EFTG_RS13625
   MetaNetX MNXR27642

37. 8-methyl-3-hydroxy-decanoyl-ACP hydro-lyase, EC 4.2.1.59
   8-methyl-3-hydroxy-decanoyl-ACP => 8-methyl-trans-dec-2-enoyl-ACP + H2O  (cytosol)
   MetaNetX MNXR27643

38. 8-methyl-trans-dec-2-enoyl-ACPNAD+ oxidoreductase (A-specific), EC 1.3.1.9
   8-methyl-trans-dec-2-enoyl-ACP + H+ + NADH => 8-methyl-decanoyl-ACP + NAD+  (cytosol)
   Genes: EFTG_RS08550
   MetaNetX MNXR27709

39. 8-methyl-decanoyl-ACPmalonyl-[acyl-carrier-protein] C-acyltransferase (decarboxylating), EC 2.3.1.41
   8-methyl-decanoyl-ACP + H+ + Malonyl-[acyl-carrier protein] => 10-methyl-3-oxo-dodecanoyl-ACP + acyl carrier protein + CO2  (cytosol)
   Genes: EFTG_RS17135 and EFTG_RS17155
   MetaNetX MNXR47557

40. 10-methyl-3-oxo-dodecanoyl-ACPNADP+ oxidoreductase, EC 1.1.1.100
   10-methyl-3-oxo-dodecanoyl-ACP + H+ + NADPH <=> 10-methyl-3-hydroxy-dodecanoyl-ACP + NADP+  (cytosol)
   Genes: EFTG_RS17140 or EFTG_RS13625
   MetaNetX MNXR27646

41. 10-methyl-3-hydroxy-dodecanoyl-ACP hydro-lyase, EC 4.2.1.59
   10-methyl-3-hydroxy-dodecanoyl-ACP => 10-methyl-trans-dodec-2-enoyl-ACP + H2O  (cytosol)
   MetaNetX MNXR27647

42. 10-methyl-trans-dodec-2-enoyl-ACPNAD+ oxidoreductase (A-specific), EC 1.3.1.9
   10-methyl-trans-dodec-2-enoyl-ACP + H+ + NADH => 10-methyl-dodecanoyl-ACP + NAD+  (cytosol)
   Genes: EFTG_RS08550
   MetaNetX MNXR27710

43. 10-methyl-dodecanoyl-ACPmalonyl-[acyl-carrier-protein] C-acyltransferase (decarboxylating), EC 2.3.1.41
   10-methyl-dodecanoyl-ACP + H+ + Malonyl-[acyl-carrier protein] => 12-methyl-3-oxo-tetra-decanoyl-ACP + acyl carrier protein + CO2  (cytosol)
   Genes: EFTG_RS17155 and EFTG_RS17135
   MetaNetX MNXR47558

44. 12-methyl-3-oxo-tetra-decanoyl-ACPNADP+ oxidoreductase, EC 1.1.1.100
   12-methyl-3-oxo-tetra-decanoyl-ACP + H+ + NADPH <=> 12-methyl-3-hydroxy-tetra-decanoyl-ACP + NADP+  (cytosol)
   Genes: EFTG_RS13625 or EFTG_RS17140
   MetaNetX MNXR27650

45. 12-methyl-3-hydroxy-tetra-decanoyl-ACP hydro-lyase, EC 4.2.1.59
   12-methyl-3-hydroxy-tetra-decanoyl-ACP => 12-methyl-trans-tetra-dec-2-enoyl-ACP + H2O  (cytosol)
   MetaNetX MNXR27651

46. 12-methyl-trans-tetra-dec-2-enoyl-ACPNAD+ oxidoreductase (A-specific), EC 1.3.1.9
   12-methyl-trans-tetra-dec-2-enoyl-ACP + H+ + NADH => 12-methyl-tetra-decanoyl-ACP + NAD+  (cytosol)
   Genes: EFTG_RS08550
   MetaNetX MNXR27711

47. 12-methyl-tetra-decanoyl-ACPmalonyl-[acyl-carrier-protein] C-acyltransferase (decarboxylating), EC 2.3.1.41
   12-methyl-tetra-decanoyl-ACP + H+ + Malonyl-[acyl-carrier protein] => 14-methyl-3-oxo-hexa-decanoyl-ACP + acyl carrier protein + CO2  (cytosol)
   Genes: EFTG_RS17135 and EFTG_RS17155
   MetaNetX MNXR47559

48. 14-methyl-3-oxo-hexa-decanoyl-ACPNADP+ oxidoreductase, EC 1.1.1.100
   14-methyl-3-oxo-hexa-decanoyl-ACP + H+ + NADPH <=> 14-methyl-3-hydroxy-hexa-decanoyl-ACP + NADP+  (cytosol)
   Genes: EFTG_RS13625 or EFTG_RS17140
   MetaNetX MNXR27654

49. 14-methyl-3-hydroxy-hexa-decanoyl-ACP hydro-lyase, EC 4.2.1.59
   14-methyl-3-hydroxy-hexa-decanoyl-ACP => 14-methyl-trans-hexa-dec-2-enoyl-ACP + H2O  (cytosol)
   MetaNetX MNXR27655

50. 14-methyl-trans-hexa-dec-2-enoyl-ACPNAD+ oxidoreductase (A-specific), EC 1.3.1.9
   14-methyl-trans-hexa-dec-2-enoyl-ACP + H+ + NADH => 14-methyl-hexa-decanoyl-ACP + NAD+  (cytosol)
   Genes: EFTG_RS08550
   MetaNetX MNXR27712

51. enoyl-[acyl-carrier-protein] reductase (NADH) (n-C10:0), EC 1.3.1.9
   H+ + NADH + trans-Dec-2-enoyl-[acyl-carrier protein] => Decanoyl-ACP (n-C10:0ACP) + NAD+  (cytosol)
   Genes: EFTG_RS08550
   MetaNetX MNXR68768

52. 3-oxoacyl-[acyl-carrier-protein] synthase (n-C12:0), EC 2.3.1.41
   Decanoyl-ACP (n-C10:0ACP) + H+ + Malonyl-[acyl-carrier protein] => 3-Oxododecanoyl-[acyl-carrier protein] + acyl carrier protein + CO2  (cytosol)
   Genes: EFTG_RS17155 and EFTG_RS17135
   MetaNetX MNXR81381

53. 3-oxoacyl-[acyl-carrier-protein] reductase (n-C12:0), EC 1.1.1.100
   3-Oxododecanoyl-[acyl-carrier protein] + H+ + NADPH <=> (R)-3-Hydroxydodecanoyl-[acyl-carrier protein] + NADP+  (cytosol)
   Genes: EFTG_RS17140 or EFTG_RS13625
   MetaNetX MNXR68184

54. 10-methyl-trans-undec-2-enoyl-ACPNAD+ oxidoreductase (A-specific), EC 1.3.1.9
   10-methyl-trans-undec-2-enoyl-ACP + H+ + NADH => 10-methyl-undecanoyl-ACP + NAD+  (cytosol)
   Genes: EFTG_RS08550
   MetaNetX MNXR27722

55. 10-methyl-undecanoyl-ACPmalonyl-[acyl-carrier-protein] C-acyltransferase (decarboxylating), EC 2.3.1.41
   10-methyl-undecanoyl-ACP + H+ + Malonyl-[acyl-carrier protein] => 12-methyl-3-oxo-tridecanoyl-ACP + acyl carrier protein + CO2  (cytosol)
   Genes: EFTG_RS17155 and EFTG_RS17135
   MetaNetX MNXR47572

56. 12-methyl-3-oxo-tridecanoyl-ACPNADP+ oxidoreductase, EC 1.1.1.100
   12-methyl-3-oxo-tridecanoyl-ACP + H+ + NADPH <=> 12-methyl-3-hydroxy-tridecanoyl-ACP + NADP+  (cytosol)
   Genes: EFTG_RS17140 or EFTG_RS13625
   MetaNetX MNXR27700

57. enoyl-[acyl-carrier-protein] reductase (NADH) (n-C12:0), EC 1.3.1.9
   H+ + NADH + trans-Dodec-2-enoyl-[acyl-carrier protein] => Dodecanoyl-ACP (n-C12:0ACP) + NAD+  (cytosol)
   Genes: EFTG_RS08550
   MetaNetX MNXR68770

58. 3-oxoacyl-[acyl-carrier-protein] synthase (n-C14:0), EC 2.3.1.41
   Dodecanoyl-ACP (n-C12:0ACP) + H+ + Malonyl-[acyl-carrier protein] => 3-Oxotetradecanoyl-[acyl-carrier protein] + acyl carrier protein + CO2  (cytosol)
   Genes: EFTG_RS17135 and EFTG_RS17155
   MetaNetX MNXR81382

59. 3-oxoacyl-[acyl-carrier-protein] reductase (n-C14:0), EC 1.1.1.100
   3-Oxotetradecanoyl-[acyl-carrier protein] + H+ + NADPH <=> (R)-3-Hydroxytetradecanoyl-[acyl-carrier protein] + NADP+  (cytosol)
   Genes: EFTG_RS17140 or EFTG_RS13625
   MetaNetX MNXR68185

60. 12-methyl-trans-tridec-2-enoyl-ACPNAD+ oxidoreductase (A-specific), EC 1.3.1.9
   12-methyl-trans-tridec-2-enoyl-ACP + H+ + NADH => 12-methyl-tridecanoyl-ACP + NAD+  (cytosol)
   Genes: EFTG_RS08550
   MetaNetX MNXR27723

61. 12-methyl-tridecanoyl-ACPmalonyl-[acyl-carrier-protein] C-acyltransferase (decarboxylating), EC 2.3.1.41
   12-methyl-tridecanoyl-ACP + H+ + Malonyl-[acyl-carrier protein] => 14-methyl-3-oxo-pentadecanoyl-ACP + acyl carrier protein + CO2  (cytosol)
   Genes: EFTG_RS17155 and EFTG_RS17135
   MetaNetX MNXR47573

62. 14-methyl-3-oxo-pentadecanoyl-ACPNADP+ oxidoreductase, EC 1.1.1.100
   14-methyl-3-oxo-pentadecanoyl-ACP + H+ + NADPH <=> 14-methyl-3-hydroxy-pentadecanoyl-ACP + NADP+  (cytosol)
   Genes: EFTG_RS17140 or EFTG_RS13625
   MetaNetX MNXR27704

63. enoyl-[acyl-carrier-protein] reductase (NADH) (n-C14:0), EC 1.3.1.9
   H+ + NADH + trans-Tetradec-2-enoyl-[acyl-carrier protein] => Myristoyl-ACP (n-C14:0ACP) + NAD+  (cytosol)
   Genes: EFTG_RS08550
   MetaNetX MNXR68773

64. 3-oxoacyl-[acyl-carrier-protein] synthase (n-C16:0), EC 2.3.1.41
   H+ + Malonyl-[acyl-carrier protein] + Myristoyl-ACP (n-C14:0ACP) => 3-Oxohexadecanoyl-[acyl-carrier protein] + acyl carrier protein + CO2  (cytosol)
   Genes: EFTG_RS17155 and EFTG_RS17135
   MetaNetX MNXR81383

65. 3-oxoacyl-[acyl-carrier-protein] reductase (n-C16:0), EC 1.1.1.100
   3-Oxohexadecanoyl-[acyl-carrier protein] + H+ + NADPH <=> R-3-hydroxypalmitoyl-[acyl-carrier protein] + NADP+  (cytosol)
   Genes: EFTG_RS17140 or EFTG_RS13625
   MetaNetX MNXR68186

66. 14-methyl-trans-pentadec-2-enoyl-ACPNAD+ oxidoreductase (A-specific), EC 1.3.1.9
   14-methyl-trans-pentadec-2-enoyl-ACP + H+ + NADH => 14-methyl-pentadecanoyl-ACP + NAD+  (cytosol)
   Genes: EFTG_RS08550
   MetaNetX MNXR27724

67. enoyl-[acyl-carrier-protein] reductase (NADH) (n-C16:0), EC 1.3.1.9
   H+ + NADH + trans-Hexadec-2-enoyl-[acyl-carrier protein] => NAD+ + Palmitoyl-ACP (n-C16:0ACP)  (cytosol)
   Genes: EFTG_RS08550
   MetaNetX MNXR74372

68. 3-oxoacyl-[acyl-carrier-protein] synthase (n-C18:0), EC 2.3.1.41
   H+ + Malonyl-[acyl-carrier protein] + Palmitoyl-ACP (n-C16:0ACP) => 3-Oxooctadecanoyl-[acyl-carrier protein] + acyl carrier protein + CO2  (cytosol)
   Genes: EFTG_RS17135 and EFTG_RS17155
   MetaNetX MNXR79893

69. 3-oxoacyl-[acyl-carrier-protein] reductase (n-C18:0), EC 1.1.1.100
   3-Oxooctadecanoyl-[acyl-carrier protein] + H+ + NADPH <=> (R)-3-Hydroxyoctadecanoyl-[acyl-carrier protein] + NADP+  (cytosol)
   Genes: EFTG_RS17140 or EFTG_RS13625
   MetaNetX MNXR27735

70. enoyl-[acyl-carrier-protein] reductase (NADH) (n-C18:0), EC 1.3.1.9
   H+ + NADH + trans-octadec-2-enoyl-[acyl-carrier protein] => NAD+ + Octadecanoyl-ACP (n-C18:0ACP)  (cytosol)
   Genes: EFTG_RS08550
   MetaNetX MNXR27738

71. enoyl-[acyl-carrier-protein] reductase (NADH) (n-C4:0), EC 1.3.1.9
   But-2-enoyl-[acyl-carrier protein] + H+ + NADH => Butyryl-ACP (n-C4:0ACP) + NAD+  (cytosol)
   Genes: EFTG_RS08550

72. 3-oxoacyl-[acyl-carrier-protein] synthase (n-C6:0), EC 2.3.1.41
   Butyryl-ACP (n-C4:0ACP) + H+ + Malonyl-[acyl-carrier protein] => 3-Oxohexanoyl-[acyl-carrier protein] + acyl carrier protein + CO2  (cytosol)
   Genes: EFTG_RS17135 and EFTG_RS17155
   MetaNetX MNXR81385

73. 3-oxoacyl-[acyl-carrier-protein] reductase (n-C6:0), EC 1.1.1.100
   3-Oxohexanoyl-[acyl-carrier protein] + H+ + NADPH <=> (R)-3-Hydroxyhexanoyl-[acyl-carrier protein] + NADP+  (cytosol)
   Genes: EFTG_RS13625 or EFTG_RS17140
   MetaNetX MNXR68190

74. 4-methyl-trans-pent-2-enoyl-ACPNAD+ oxidoreductase (A-specific), EC 1.3.1.9
   4-methyl-trans-pent-2-enoyl-ACP + H+ + NADH => 4-methyl-pentanoyl-ACP + NAD+  (cytosol)
   Genes: EFTG_RS08550
   MetaNetX MNXR27719

75. 4-methyl-pentanoyl-ACPmalonyl-[acyl-carrier-protein] C-acyltransferase (decarboxylating), EC 2.3.1.41
   4-methyl-pentanoyl-ACP + H+ + Malonyl-[acyl-carrier protein] => 6-methyl-3-oxo-heptanoyl-ACP + acyl carrier protein + CO2  (cytosol)
   Genes: EFTG_RS17135 and EFTG_RS17155
   MetaNetX MNXR47569

76. 6-methyl-3-oxo-heptanoyl-ACPNADP+ oxidoreductase, EC 1.1.1.100
   6-methyl-3-oxo-heptanoyl-ACP + H+ + NADPH <=> 6-methyl-3-hydroxy-heptanoyl-ACP + NADP+  (cytosol)
   Genes: EFTG_RS17140 or EFTG_RS13625
   MetaNetX MNXR27688

77. enoyl-[acyl-carrier-protein] reductase (NADH) (n-C6:0), EC 1.3.1.9
   H+ + NADH + trans-Hex-2-enoyl-[acyl-carrier protein] => Hexanoyl-ACP (n-C6:0ACP) + NAD+  (cytosol)
   Genes: EFTG_RS08550
   MetaNetX MNXR68780

78. 3-oxoacyl-[acyl-carrier-protein] synthase (n-C8:0), EC 2.3.1.41
   H+ + Hexanoyl-ACP (n-C6:0ACP) + Malonyl-[acyl-carrier protein] => 3-Oxooctanoyl-[acyl-carrier protein] + acyl carrier protein + CO2  (cytosol)
   Genes: EFTG_RS17155 and EFTG_RS17135
   MetaNetX MNXR81386

79. 3-oxoacyl-[acyl-carrier-protein] reductase (n-C8:0), EC 1.1.1.100
   3-Oxooctanoyl-[acyl-carrier protein] + H+ + NADPH <=> (R)-3-Hydroxyoctanoyl-[acyl-carrier protein] + NADP+  (cytosol)
   Genes: EFTG_RS17140 or EFTG_RS13625
   MetaNetX MNXR68191

80. 6-methyl-trans-hept-2-enoyl-ACPNAD+ oxidoreductase (A-specific), EC 1.3.1.9
   6-methyl-trans-hept-2-enoyl-ACP + H+ + NADH => 6-methyl-heptanoyl-ACP + NAD+  (cytosol)
   Genes: EFTG_RS08550
   MetaNetX MNXR27720

81. 6-methyl-heptanoyl-ACPmalonyl-[acyl-carrier-protein] C-acyltransferase (decarboxylating), EC 2.3.1.41
   6-methyl-heptanoyl-ACP + H+ + Malonyl-[acyl-carrier protein] => 8-methyl-3-oxo-nonanoyl-ACP + acyl carrier protein + CO2  (cytosol)
   Genes: EFTG_RS17135 and EFTG_RS17155
   MetaNetX MNXR47570

82. 8-methyl-3-oxo-nonanoyl-ACPNADP+ oxidoreductase, EC 1.1.1.100
   8-methyl-3-oxo-nonanoyl-ACP + H+ + NADPH <=> 8-methyl-3-hydroxy-nonanoyl-ACP + NADP+  (cytosol)
   Genes: EFTG_RS13625 or EFTG_RS17140
   MetaNetX MNXR27692

83. enoyl-[acyl-carrier-protein] reductase (NADH) (n-C8:0), EC 1.3.1.9
   H+ + NADH + trans-Oct-2-enoyl-[acyl-carrier protein] => NAD+ + Octanoyl-ACP (n-C8:0ACP)  (cytosol)
   Genes: EFTG_RS08550
   MetaNetX MNXR68782

84. 3-oxoacyl-[acyl-carrier-protein] synthase (n-C10:0), EC 2.3.1.41
   H+ + Malonyl-[acyl-carrier protein] + Octanoyl-ACP (n-C8:0ACP) => 3-Oxodecanoyl-[acyl-carrier protein] + acyl carrier protein + CO2  (cytosol)
   Genes: EFTG_RS17155 and EFTG_RS17135
   MetaNetX MNXR81380

85. 3-oxoacyl-[acyl-carrier-protein] reductase (n-C10:0), EC 1.1.1.100
   3-Oxodecanoyl-[acyl-carrier protein] + H+ + NADPH <=> (R)-3-Hydroxydecanoyl-[acyl-carrier protein] + NADP+  (cytosol)
   Genes: EFTG_RS17140 or EFTG_RS13625
   MetaNetX MNXR68183

86. 8-methyl-trans-non-2-enoyl-ACPNAD+ oxidoreductase (A-specific), EC 1.3.1.9
   8-methyl-trans-non-2-enoyl-ACP + H+ + NADH => 8-methyl-nonanoyl-ACP + NAD+  (cytosol)
   Genes: EFTG_RS08550
   MetaNetX MNXR27721

87. 8-methyl-nonanoyl-ACPmalonyl-[acyl-carrier-protein] C-acyltransferase (decarboxylating), EC 2.3.1.41
   8-methyl-nonanoyl-ACP + H+ + Malonyl-[acyl-carrier protein] => 10-methyl-3-oxo-undecanoyl-ACP + acyl carrier protein + CO2  (cytosol)
   Genes: EFTG_RS17135 and EFTG_RS17155
   MetaNetX MNXR47571

88. 10-methyl-3-oxo-undecanoyl-ACPNADP+ oxidoreductase, EC 1.1.1.100
   10-methyl-3-oxo-undecanoyl-ACP + H+ + NADPH <=> 10-methyl-3-hydroxy-undecanoyl-ACP + NADP+  (cytosol)
   Genes: EFTG_RS13625 or EFTG_RS17140
   MetaNetX MNXR27696

89. Fatty-Acid- Coenzyme A Ligase (Tetradecanoate), EC 6.2.1.3
   ATP + CoA + tetradecanoate (n-C14:0) => AMP + Diphosphate + Tetradecanoyl-CoA (n-C14:0CoA)  (cytosol)
   Genes: EFTG_RS08050

90. C160 Fatty Acid Activation, EC 6.2.1.3
   ATP + CoA + Hexadecanoate (n-C16:0) => AMP + Palmitoyl-CoA (n-C16:0CoA) + Diphosphate  (cytosol)
   Genes: EFTG_RS08050

91. Fatty-Acid- Coenzyme A Ligase (Hexadecenoate)
   ATP + CoA + Hexadecenoate (n-C16:1) <=> AMP + Hexadecenoyl-CoA (n-C16:1CoA) + Diphosphate  (cytosol)
   Genes: EFTG_RS08050
   MetaNetX MNXR99156

92. C180 Fatty Acid Activation, EC 6.2.1.3
   ATP + CoA + octadecanoate (n-C18:0) => AMP + Diphosphate + Stearoyl-CoA (n-C18:0CoA)  (cytosol)
   Genes: EFTG_RS08050

93. C181 Fatty Acid Activation, EC 6.2.1.3
   ATP + CoA + octadecenoate (n-C18:1) => AMP + Octadecenoyl-CoA (n-C18:1CoA) + Diphosphate  (cytosol)
   Genes: EFTG_RS08050

94. fatty-acid--CoA ligase (ANTEISO15), EC 6.2.1.3
   ATP + CoA + Fatty acid (Anteiso-C15:0) <=> fa4coa,Anteiso-C15:0 CoA Anteisopentadecanoyl-CoA + AMP + Diphosphate  (cytosol)
   Genes: EFTG_RS08050
   MetaNetX MNXR27602

95. fatty-acid--CoA ligase (ANTEISO17), EC 6.2.1.3
   ATP + CoA + Fatty acid (Anteiso-C17:0) <=> fa12coa,Anteiso-C17:0 CoA Anteisoheptadecanoyl-CoA + AMP + Diphosphate  (cytosol)
   Genes: EFTG_RS08050
   MetaNetX MNXR27605

96. fatty-acid--CoA ligase (ISO14), EC 6.2.1.3
   ATP + CoA + Fatty acid (Iso-C14:0) <=> AMP + fa1coa,Iso-C14:0 CoA Isotetradecanoyl-CoA + Diphosphate  (cytosol)
   Genes: EFTG_RS08050
   MetaNetX MNXR27601

97. fatty-acid--CoA ligase (ISO15), EC 6.2.1.3
   ATP + CoA + Fatty acid (Iso-C15:0) <=> AMP + fa3coa,Iso-C15:0 CoA Isopentadecanoyl-CoA + Diphosphate  (cytosol)
   Genes: EFTG_RS08050
   MetaNetX MNXR27603

98. fatty-acid--CoA ligase (ISO16), EC 6.2.1.3
   ATP + CoA + Fatty acid (iso-C16:0) <=> AMP + fa6coa,Iso-C16:0 CoA Isohexadecanoyl-CoA + Diphosphate  (cytosol)
   Genes: EFTG_RS08050
   MetaNetX MNXR27604

99. fatty-acid--CoA ligase (ISO17), EC 6.2.1.3
   ATP + CoA + Fatty acid (Iso-C17:0) <=> AMP + fa11coa, Iso-C17:0 CoA Isoheptadecanoyl-CoA + Diphosphate  (cytosol)
   Genes: EFTG_RS08050
   MetaNetX MNXR27606

100. beta-ketoacyl-ACP synthase, EC 2.3.1.41
   Acetyl-ACP + H+ + Malonyl-[acyl-carrier protein] => acyl carrier protein + Acetoacetyl-ACP + CO2  (cytosol)
   Genes: EFTG_RS17155 and EFTG_RS17135
   MetaNetX MNXR83172

101. 3-oxoacyl-[acyl-carrier-protein] reductase (n-C4:0), EC 1.1.1.100
   Acetoacetyl-ACP + H+ + NADPH <=> (3R)-3-Hydroxyacyl-[acyl-carrier protein] + NADP+  (cytosol)
   Genes: EFTG_RS13625 or EFTG_RS17140
   MetaNetX MNXR74285

102. Palmitoyl Coenzyme A Hydrolase
   arachidyl coenzyme A + H2O <=> arachidate + CoA + H+  (cytosol)
   Genes: WP_002289317.1
   MetaNetX MNXR103462

Genes: EFTG_RS17140, EFTG_RS13625, EFTG_RS17155, EFTG_RS17135, EFTG_RS08550, EFTG_RS08050, WP_002289317.1